Glutathione metabolism in an organism or community that the file does not name
Subsystem of SRR9220113.asm1 (Gibbons-Lab/2021_microbiome_course_data), a genome-scale metabolic model of an organism or community that the file does not name. It holds 3 reactions and 4 genes.
The model file names no subsystems; reactions are grouped by the subsystem or pathway that their identifiers have in BiGG, VMH, KEGG or MetaCyc, so a group may be only a fragment of its pathway.

- 2 Reduced glutathione + Hydrogen peroxide -> Oxidized glutathione + 2 H2O in the extracellular space. Glutathione peroxidase (EC 1.11.1.9), encoded by k141_37_19.
- 2 Reduced glutathione + Hydrogen peroxide -> Oxidized glutathione + 2 H2O in the cytosol. Glutathione peridoxase (EC 1.11.1.9), encoded by k141_254_22 or k141_294_41 or k141_37_19.
- Reduced glutathione + H2O -> Cys Gly + L-Glutamate in the cytosol. Glutathione hydralase (periplasmic) (EC 3.4.19.13), encoded by k141_91_105.